AGORA 1.03 Bacillus cereus AH187 (F4810/72), a genome-scale metabolic model of Bacillus cereus AH187 (F4810/72): subsystems with one or two reactions

Polycyclic aromatic hydrocarbon degradation
- 1-Hydroxy-2-naphthoate + 2 H+ + NADH + O2 ⇌ 1,2-Naphthalenediol + CO2 + H2O + NAD+ in the cytosol. Salicylate hydroxylase (EC 1.14.13.1), encoded by 6666666.58844.peg.1201 or 6666666.58844.peg.2494.
- H+ + NADH + O2 + Salicylic acid, o-Hydroxybenzoic acid ⇌ Catechol + CO2 + H2O + NAD+ in the cytosol. salicylate,NADH:oxygen oxidoreductase (1-hydroxylating, decarboxylating), encoded by 6666666.58844.peg.1201 or 6666666.58844.peg.2494.

Benzoate degradation
- 2-Hydroxymuconate ⇌ 4-Oxalocrotonate in the cytosol. 4-oxalocrotonate tautomerase, encoded by 6666666.58844.peg.3597 or 6666666.58844.peg.5681.
- 2-Carboxy-2,5-dihydro-5-oxofuran-2-acetate + H+ → 5-Oxo-4,5-dihydrofuran-2-acetate + CO2 in the cytosol. 4-carboxymuconolactone decarboxylase (EC 4.1.1.44), encoded by 6666666.58844.peg.2218.

Aminobenzoate degradation
- 4-nitrophenyl phosphate(2-) + H2O → H+ + phosphate + 4-Hydroxynitrobenzene, p-Nitrophenol in the cytosol. 4-Nitrophenyl phosphate phosphohydrolase, encoded by 6666666.58844.peg.3216 or 6666666.58844.peg.4635.
- Benzamide + H2O → benzoate + Ammonium in the cytosol. Acylamide aminohydrolase, encoded by 6666666.58844.peg.4326.

Phosphonate and phosphinate metabolism
- (2-Aminoethyl)phosphonate + pyruvate → L-alanine + Phosphonoacetaldehyde in the cytosol. 2 aminoethylphosphonate pyruvate transaminase, encoded by 6666666.58844.peg.1679.

Nucleotide sugar metabolism
- dTTP + D-Glucose 1-phosphate + H+ → dTDP-glucose(2-) + Diphosphate in the cytosol. Glucose-1-Phosphate Thymidylyltransferase (EC 2.7.7.24), encoded by 6666666.58844.peg.1573.
- dTDP-glucose(2-) → dTDP-4-dehydro-6-deoxy-alpha-D-glucose(2-) + H2O in the cytosol. DTDPglucose 4, 6-Dehydratase (EC 4.2.1.46), encoded by 6666666.58844.peg.807 or 6666666.58844.peg.1575.

tRNA Charging
- L-Glutamyl-tRNA(Glu) + H+ + NADPH → L-Glutamate 1-semialdehyde + NADP+ + tRNA (Glu) in the cytosol. glutamyl-tRNA reductase (EC 1.2.1.70), encoded by 6666666.58844.peg.4758.
- ATP + L-glutamate(1-) + tRNA (Glu) → AMP + L-Glutamyl-tRNA(Glu) + Diphosphate in the cytosol. Glutamyl-tRNA synthetase (EC 6.1.1, 6.1.1.17, 6.1.1.24), encoded by 6666666.58844.peg.417.

Lipopolysaccharide biosynthesis
- D-Glycero-D-manno-heptose 1,7-bisphosphate + H2O → D-Glycero-D-manno-heptose 1-phosphate + phosphate in the cytosol. D-glycero-D-manno-heptose 1,7-bisphosphate phosphatase, encoded by 6666666.58844.peg.2519.
- dTDP-4-dehydro-6-deoxy-L-mannose(2-) + H+ + NADPH ⇌ dTDP-L-rhamnose + NADP+ in the cytosol. dTDP-4-dehydrorhamnose reductase, reversible, encoded by 6666666.58844.peg.1576.

Ascorbate and aldarate metabolism
- L-ascorbate + H+ ⇌ L-xylo-Hexulonolactone in the cytosol. L-gulono-1,4-lactone oxidase (EC 1.1.3.8), encoded by 6666666.58844.peg.1033.
- L-gulono-1,4-lactone + O2 → Hydrogen peroxide + L-xylo-Hexulonolactone in the cytosol. L-gulono-1,4-lactone oxidase (EC 1.1.3.8), encoded by 6666666.58844.peg.1033.

Miscellaneous
- CO2 + H2O ⇌ H+ + Bicarbonate in the cytosol. Carboxylic Acid Dissociation, encoded by 6666666.58844.peg.3374 or 6666666.58844.peg.5086.

Biosynthesis of siderophore group nonribosomal peptides
- H2O + Isochorismate → 2,3-Dihydro-2,3-dihydroxybenzoate + pyruvate in the cytosol. isochorismatase (EC 3.3.2.1), encoded by 6666666.58844.peg.3187 or 6666666.58844.peg.1719 or 6666666.58844.peg.1943 or 6666666.58844.peg.4549 or 6666666.58844.peg.207 or 6666666.58844.peg.632.
- Isochorismate → pyruvate + Salicylic acid, o-Hydroxybenzoic acid in the cytosol. Isochorismate pyruvate-lyase (salicylate-forming), encoded by 6666666.58844.peg.4494.

Squalene and cholesterol synthesis
- Isopentenyl diphosphate ⇌ Dimethylallyl diphosphate in the cytosol. Isopentenyl-Diphosphate D-Isomerase (EC 5.3.3.2), encoded by 6666666.58844.peg.1852.

Aminophosphonate metabolism
- H2O + Phosphonoacetaldehyde → acetaldehyde + phosphate in the cytosol. phosphonoacetaldehyde hydrolase, encoded by 6666666.58844.peg.1678.

Lipoate metabolism
- ATP + Lipoate ⇌ lipoyl-AMP(1-) + Diphosphate in the cytosol. RE1944 (EC 2.7.7.63, 6.3.1.20), encoded by 6666666.58844.peg.4499 or 6666666.58844.peg.1444.

Others
- H2O + Peptide-L-methionine + Oxidized thioredoxin ⇌ Peptide-L-methionine (R)-S-oxide + Reduced thioredoxin in the cytosol. Peptide-methionine thioredoxin-disulfide S-oxidoreductase, encoded by 6666666.58844.peg.5741.